One subsystem of AGORA2 Klebsiella pneumoniae subsp pneumoniae KPNIH1, a genome-scale metabolic model of Klebsiella pneumoniae subsp pneumoniae KPNIH1, version 2.01: 13 reactions and 12 genes.
Reactions are grouped by the subsystem they have in other AGORA2 strains.

1. ATP:Pantothenate 4-Phosphotransferase, EC 2.7.1.33
   ATP + pantetheine ⇌ ADP + H+ + Pantetheine 4-phosphate  (cytoplasm)
   Genes: 1087440.3.5502_7.peg

2. Phosphopantetheine Adenylyltransferase (Ec 2.7.7.3)
   ATP + H+ + Pantetheine 4-phosphate → Dephospho-CoA + Diphosphate  (cytoplasm)
   Genes: 1087440.3.4401_15.peg

3. Dephospho Coenzyme A Kinase, EC 2.7.1.24
   ATP + Dephospho-CoA → ADP + CoA + H+  (cytoplasm)
   Genes: 1087440.3.1779_12.peg

4. 2 dehydropantoate formaldehyde lyase 3 methyl 2 oxobutanoate forming
   2-Dehydropantoate ⇌ 3-methyl-2-oxobutanoate + formaldehyde  (cytoplasm)
   Genes: KPNIH1_RS01255

5. 3-methyl-2-oxobutanoate hydroxymethyltransferase, EC 2.1.2.11
   3-methyl-2-oxobutanoate + H2O + 5,10-Methylenetetrahydrofolate → 2-Dehydropantoate + 5,6,7,8-Tetrahydrofolate  (cytoplasm)
   Genes: 1087440.3.3923.peg

6. 2-dehydropantoate 2-reductase, EC 1.1.1.169
   2-Dehydropantoate + H+ + NADPH → NADP+ + (R)-Pantoate  (cytoplasm)
   Genes: 1087440.3.1658.peg or 1087440.3.2617.peg

7. pantothenate synthase, EC 6.3.2.1
   beta-alanine + ATP + (R)-Pantoate → AMP + H+ + (R)-Pantothenate + Diphosphate  (cytoplasm)
   Genes: 1087440.3.3924.peg

8. Pantothenate Kinase, EC 2.7.1.33
   ATP + (R)-Pantothenate → D-4-Phosphopantothenate + ADP + H+  (cytoplasm)
   Genes: 1087440.3.5502_7.peg

9. Phosphopantothenate-Cysteine Ligase, EC 6.3.2.-, 6.3.2.5
   D-4-Phosphopantothenate + ATP + L-cysteine → N-((R)-4-Phosphopantothenoyl)-L-cysteine + AMP + H+ + Diphosphate  (cytoplasm)
   Genes: KPNIH1_RS26405

10. Phosphopantothenoylcysteine Decarboxylase, EC 4.1.1.36
   N-((R)-4-Phosphopantothenoyl)-L-cysteine + H+ → CO2 + Pantetheine 4-phosphate  (cytoplasm)
   Genes: 1087440.3.4406.peg

11. (R)-4-Phosphopantothenate:L-Cysteine Ligase Ec:6.3.2.5
   D-4-Phosphopantothenate + CTP + L-cysteine → N-((R)-4-Phosphopantothenoyl)-L-cysteine + CMP + H+ + Diphosphate  (cytoplasm)
   Genes: 1087440.3.4406.peg

12. acyl-carrier protein synthase, EC 2.7.8.7
   apoprotein + CoA → acyl carrier protein + H+ + adenosine 3,5-bismonophosphate(4-)  (cytoplasm)
   Genes: KPNIH1_RS20250

13. [acyl-carrier-protein] phosphodiesterase, EC 3.1.4.14
   acyl carrier protein + H2O → apoprotein + H+ + Pantetheine 4-phosphate  (cytoplasm)
   Genes: KPNIH1_RS05745

Genes: KPNIH1_RS01255, KPNIH1_RS20250, KPNIH1_RS05745, 1087440.3.1779_12.peg, 1087440.3.1658.peg, 1087440.3.2617.peg, 1087440.3.3923.peg, 1087440.3.3924.peg, 1087440.3.5502_7.peg, 1087440.3.4406.peg, KPNIH1_RS26405, 1087440.3.4401_15.peg

Subsystem: CoA synthesis